Benzoate degradation in Klebsiella pneumoniae UHKPC 52
Subsystem of AGORA2 Klebsiella pneumoniae UHKPC 52, a genome-scale metabolic model of Klebsiella pneumoniae UHKPC 52, version 2.01. It holds 19 reactions and 27 genes.
Reactions are grouped by the subsystem they have in other AGORA2 strains.

reaction | equation | compartment | EC | gene rule | PMID
25K5O2AI: 2-Oxo-2,5-dihydrofuran-5-acetate delta3-delat2-isomerase | Muconolactone <-> 5-Oxo-4,5-dihydrofuran-2-acetate | cytoplasm | 5.3.3.4 | Y974_RS21840 | -
OXOAEL: 3-oxoadipate enol-lactone hydrolase | 5-Oxo-4,5-dihydrofuran-2-acetate + H2O -> 3-Oxoadipate + H+ | cytoplasm | 3.1.1.24 | Y974_RS23525 | -
2HMCOXT: 4-oxalocrotonate tautomerase | 2-Hydroxymuconate <-> 4-Oxalocrotonate | cytoplasm | 5.3.2.6 | Y974_RS18835 | -
34DCCBR: protocatechuate 3,4-dioxygenase | Protocatechuate + O2 -> 3-Carboxy-cis,cis-muconate + 2 H+ | cytoplasm | 1.13.11.3 | Y974_RS21475 or Y974_RS21480 | -
PCAB: 2-Carboxy-2,5-dihydro-5-oxofuran-2-acetate lyase (decyclizing) | 2-Carboxy-2,5-dihydro-5-oxofuran-2-acetate <-> 3-Carboxy-cis,cis-muconate + H+ | cytoplasm | 5.5.1.2 | Y974_RS23530 or WP_004151557.1 | -
BZ12DOX: benzoate 1,2-dioxygenase | benzoate + H+ + NADH + O2 -> cis-1,2-dihydroxycyclohexa-3,5-diene-1-carboxylate + NAD+ | cytoplasm | 1.14.12.10 | Y974_RS21855 or Y974_RS21850 or WP_004151769.1 | -
BZDIOLDH: 1,2-dihydrodihydroxybenzoate dehydrogenase | cis-1,2-dihydroxycyclohexa-3,5-diene-1-carboxylate + NAD+ -> Catechol + CO2 + H+ + NADH | cytoplasm | 1.3.1.25 | Y974_RS21865 or WP_002893888.1 | -
CATDOX: catechol 1,2-dioxygenase | Catechol + O2 -> cis,cis-Muconate + H+ | cytoplasm | 1.13.11.1 | WP_002906469.1 or Y974_RS21845 or WP_002906469.1 or Y974_RS21845 | -
MUCCYCI: muconate cycloisomerase | cis,cis-Muconate + H+ <-> mucolactone | cytoplasm | 5.5.1.1 | Y974_RS21835 or WP_004151233.1 | -
BZ12DOXy: Benzoate 1,2-dioxygenase, NADP | benzoate + H+ + NADPH + O2 -> cis-1,2-dihydroxycyclohexa-3,5-diene-1-carboxylate + NADP+ | cytoplasm | 1.14.12.10 | Y974_RS21855 or Y974_RS21850 or WP_004151769.1 | -
BZDOG: benzoate 1,2-dioxygenase | H+ + NADH + O2 + Toluate -> cis-1,2-Dihydroxy-4-methylcyclohexa-3,5-diene-1-carboxylate + NAD+ | cytoplasm | - | Y974_RS26025 | -
BZLFCL: benzoylformate carboxy-lyase | Benzoylformate + H+ <-> Benzaldehyde + CO2 | cytoplasm | - | Y974_RS24835 or Y974_RS26015 | -
BZOR: benzoate,NADH:oxygen oxidoreductase (1,2-hydroxylating) | benzoate + H+ + NADH + O2 -> 1,2-Dihydroxycyclohexa-3,5-diene-1-carboxylate + NAD+ | cytoplasm | - | WP_004151769.1 | -
BZT12DOG: benzoate 1,2-dioxygenase | H+ + m-toluate + NADH + O2 -> 1,6-Dihydroxy-5-methylcyclohexa-2,4-dienecarboxylate + NAD+ | cytoplasm | - | Y974_RS26025 | -
CHMSAH: 4-Carboxy-2-hydroxymuconate semialdehyde Hydrolase | 4-Carboxy-2-hydroxymuconate semialdehyde + H2O <-> 4-Carboxy-2-oxo-4-pentenoate + Formate + H+ | cytoplasm | - | Y974_RS15445 | -
CMLDC: 4-carboxymuconolactone decarboxylase | 2-Carboxy-2,5-dihydro-5-oxofuran-2-acetate + H+ -> 5-Oxo-4,5-dihydrofuran-2-acetate + CO2 | cytoplasm | 4.1.1.44 | Y974_RS14840 or Y974_RS23520 or WP_002916291.1 or WP_004143067.1 or Y974_RS09955 or Y974_RS22975 or WP_002882947.1 | -
CTCHLOOR: catechol:oxygen 1,2-oxidoreductase | 3-Chlorocatechol + O2 <-> 2-Chloro-cis,cis-muconate + 2 H+ | cytoplasm | - | WP_002906469.1 or Y974_RS21845 | -
CTCHLOR: catechol:oxygen 1,2-oxidoreductase | O2 + 3,4,6-Trichlorocatechol <-> 2 H+ + 2,3,5-Trichloro-cis,cis-muconate | cytoplasm | - | Y974_RS21845 or WP_002906469.1 | -
CTCLDO: catechol 1,2-dioxygenase | 4-Chlorocatechol + O2 <-> 3-Chloro-cis,cis-muconate + 2 H+ | cytoplasm | - | WP_002906469.1 or Y974_RS21845 | -

Genes: Y974_RS21840, Y974_RS18835, Y974_RS21475, Y974_RS21480, Y974_RS21855, Y974_RS21850, WP_004151769.1, Y974_RS21865, WP_002893888.1, Y974_RS26025, Y974_RS24835, Y974_RS26015, WP_002906469.1, Y974_RS21845, Y974_RS15445, Y974_RS14840, Y974_RS23520, WP_002916291.1, WP_004143067.1, Y974_RS09955, Y974_RS22975, WP_002882947.1, Y974_RS21835, WP_004151233.1, Y974_RS23525, Y974_RS23530, WP_004151557.1